One subsystem of output_pathwaytools_HS (PaulineGHG/aucomana), a genome-scale metabolic model of an organism or community that the file does not name: 7 reactions and 11 genes.

reaction | equation | compartment | EC | gene rule | PMID
phosphopyruvate hydratase | 2-phospho-D-glycerate <=> H2O + phosphoenolpyruvate | cytosol | - | EcHS_A2923 | -
pyruvate kinase I | H+ + phosphoenolpyruvate + ADP => pyruvate + ATP | cytosol | - | (EcHS_A1947) or (EcHS_A1757) | -
glyceraldehyde-3-phosphate dehydrogenase (phosphorylating) | D-glyceraldehyde 3-phosphate + phosphate + NAD+ <=> 3-phospho-D-glyceroyl phosphate + NADH + H+ | cytosol | - | (EcHS_A1499) or (EcHS_A1864) | -
phosphoglycerate kinase | 3-phospho-D-glycerate + ATP <=> 3-phospho-D-glyceroyl phosphate + ADP | cytosol | - | EcHS_A3084 | -
glucose-6-phosphate 1-dehydrogenase | D-glucopyranose 6-phosphate + NADP+ => 6-phospho D-glucono-1,5-lactone + NADPH + H+ | cytosol | - | EcHS_A1944 | -
6-phosphogluconolactonase | 6-phospho D-glucono-1,5-lactone + H2O => H+ + D-gluconate 6-phosphate | cytosol | - | (EcHS_A3932) or (EcHS_A0821) | -
2,3-bisphosphoglycerate-dependent phosphoglycerate mutase | 2-phospho-D-glycerate <=> 3-phospho-D-glycerate | cytosol | - | (EcHS_A3824) or (EcHS_A0809) | -

Genes: EcHS_A2923, EcHS_A3932, EcHS_A0821, EcHS_A1499, EcHS_A1864, EcHS_A1944, EcHS_A1947, EcHS_A1757, EcHS_A3084, EcHS_A3824, EcHS_A0809

Subsystem: Entner-Doudoroff pathway I